Cardiolipin Biosynthesis CL(16:1(9Z)/18:2(9Z,12Z)/22:5(4Z,7Z,10Z,13Z,16Z)/16:0) (SMP0210365)

Organism: Homo sapiens
Category: Metabolic

Description:
Cardiolipin (CL) is an important component of the inner mitochondrial membrane where it constitutes about 20% of the total lipid composition. It is essential for the optimal function of numerous enzymes that are involved in mitochondrial energy metabolism (Wikipedia). Cardiolipin biosynthesis occurs mainly in the mitochondria, but there also exists an alternative synthesis route for CDP-diacylglycerol that takes place in the endoplasmic reticulum. This second route may supplement this pathway. All membrane-localized enzymes are coloured dark green in the image. First, dihydroxyacetone phosphate (or glycerone phosphate) from glycolysis is used by the cytosolic enzyme glycerol-3-phosphate dehydrogenase [NAD(+)] to synthesize sn-glycerol 3-phosphate. Second, the mitochondrial outer membrane enzyme glycerol-3-phosphate acyltransferase esterifies an acyl-group to the sn-1 position of sn-glycerol 3-phosphate to form 1-acyl-sn-glycerol 3-phosphate (lysophosphatidic acid or LPA). Third, the enzyme 1-acyl-sn-glycerol-3-phosphate acyltransferase converts LPA into phosphatidic acid (PA or 1,2-diacyl-sn-glycerol 3-phosphate) by esterifying an acyl-group to the sn-2 position of the glycerol backbone. PA is then transferred to the inner mitochondrial membrane to continue cardiolipin synthesis. Fourth, magnesium-dependent phosphatidate cytidylyltransferase catalyzes the conversion of PA into CDP-diacylglycerol. Fifth, CDP-diacylglycerol--glycerol-3-phosphate 3-phosphatidyltransferase synthesizes phosphatidylglycerophosphate (PGP). Sixth, phosphatidylglycerophosphatase and protein-tyrosine phosphatase dephosphorylates PGP to form phosphatidylglycerol (PG). Last, cardiolipin synthase catalyzes the synthesis of cardiolipin by transferring a phosphatidyl group from a second CDP-diacylglycerol to PG. It requires a divalent metal cation cofactor.

Proteins:
Glycerol-3-phosphate dehydrogenase [NAD(+)], cytoplasmic (GPD1, P21695); 1-Acyl-sn-glycerol-3-phosphate acyltransferase epsilon (AGPAT5, Q9NUQ2); Phosphatidate cytidylyltransferase 2 (CDS2, O95674); CDP-diacylglycerol--glycerol-3-phosphate 3-phosphatidyltransferase, mitochondrial (PGS1, Q32NB8); Phosphatidylglycerophosphatase and protein-tyrosine phosphatase 1 (PTPMT1, Q8WUK0); Cardiolipin synthase (CRLS1, Q9UJA2); Glycerol-3-phosphate acyltransferase

Genes in the diagram:
GPAM

Metabolites:
CDP-DG(16:1(9Z)/18:2(9Z,12Z)); CDP-DG(22:5(4Z,7Z,10Z,13Z,16Z)/16:0); Coenzyme A; Cytidine monophosphate; Cytidine triphosphate; Dihydroxyacetone phosphate; Glycerol 3-phosphate; Hydrogen Ion; Linoleoyl-CoA; LysoPA(16:1(9Z)/0:0); NAD; NADH; PA(16:1(9Z)/18:2(9Z,12Z)); PG(16:0/16:0); PGP(16:1(9Z)/18:2(9Z,12Z)); Phosphate; Pyrophosphate; Water

Reactions among these elements:
1. Dihydroxyacetone phosphate + NADH => Glycerol 3-phosphate + NAD; catalyst: Glycerol-3-phosphate dehydrogenase [NAD(+)], cytoplasmic (GPD1)
2. LysoPA(16:1(9Z)/0:0) + Linoleoyl-CoA => PA(16:1(9Z)/18:2(9Z,12Z)) + Coenzyme A; catalyst: 1-Acyl-sn-glycerol-3-phosphate acyltransferase epsilon (AGPAT5)
3. Cytidine triphosphate + PA(16:1(9Z)/18:2(9Z,12Z)) => Pyrophosphate + CDP-DG(16:1(9Z)/18:2(9Z,12Z)); catalyst: Phosphatidate cytidylyltransferase 2 (CDS2)
4. CDP-DG(16:1(9Z)/18:2(9Z,12Z)) + Glycerol 3-phosphate => PGP(16:1(9Z)/18:2(9Z,12Z)) + Cytidine monophosphate; catalyst: CDP-diacylglycerol--glycerol-3-phosphate 3-phosphatidyltransferase, mitochondrial (PGS1)

References:
PMID 16678169, PMID 21173190, PMID 22409430, PMID 18238778, PMID 16460752, PMID 24549054, PMID 7772607, PMID 14702039, PMID 17974005